1507806.50 (emmamglass/Bacterial_Pathogens_GENRE_Database): Pyrimidine metabolism
Organism: Campylobacter fetus subsp. testudinum
44 reactions and 54 genes.
The model file names no subsystems; reactions are grouped by the subsystem or pathway that their identifiers have in BiGG, VMH, KEGG or MetaCyc, so a group may be only a fragment of its pathway.
Gene identifiers with a prefix, such as camp:CFT03427_1216, appear to be sequence matches in KEGG and can belong to other species.

- PPi -> dCTP in the cytosol. Deoxycytidine Triphosphate:Dna Deoxynucleotidyltransferase (Dna-Directed) (EC 2.7.7.7), encoded by camp:CFT03427_1216 or camp:CFT03427_1091 or tba:TERMP_01623 or mpz:Marpi_0070 or camp:CFT03427_0236 or eti:RSTT_250 or rgn:RGna_12450 or cfp:CR44_07015 or rbar:AWN76_001780 or camp:CFT03427_0002 or camp:CFT03427_0863 or camp:CFT03427_1107.
- ATP + dCDP <-> ADP + dCTP in the cytosol. Dcdp Phosphotransferase (EC 2.7.4.6), encoded by camp:CFT03427_0240.
- H2O + H+ + dCTP <-> NH3 + dUTP in the cytosol. Dctp Deaminase (EC 3.5.4.13), encoded by camp:CFT03427_1525.
- ATP + dUDP <-> dUTP + ADP in the cytosol. Dudp Phosphotransferase (EC 2.7.4.6), encoded by camp:CFT03427_0240.
- H2O + dUTP -> PPi + 2 H+ + dUMP in the cytosol. Dutp Pyrophosphatase (EC 3.6.1.19, 3.6.1.23), encoded by cfp:CR44_01415.
- dUMP + H2O -> Deoxyuridine + Phosphate in the cytosol. 5'-Nucleotidase (Dump) (EC 3.1.3.5), encoded by cfp:CR44_01670 or camp:CFT03427_1697 or mdv:C5Q96_06450 or fsa:C5Q98_00870.
- ATP + H+ + dUMP <-> ADP + dUDP in the cytosol. ATP:dUMP phosphotransferase (EC 2.7.4.4, 2.7.4.9), encoded by camp:CFT03427_0889 or erz:ER308_07000.
- trdrd + UDP <-> dUDP + trdox + H2O in the cytosol. 2'-Deoxyuridine 5'-diphosphate:oxidized-thioredoxin (EC 1.17.4.1), encoded by fma:FMG_1316 or camp:CFT03427_0027 or camp:CFT03427_1759.
- CDP + trdrd <-> dCDP + H2O + trdox in the cytosol. 2'-Deoxycytidine diphosphate:oxidized-thioredoxin 2'-oxidoreductase (EC 1.17.4.1), encoded by fma:FMG_1316 or camp:CFT03427_0027 or camp:CFT03427_1759.
- NADPH + H+ + trdox <-> NADP + trdrd in the cytosol. Thioredoxin Reductase (Nadph) (EC 1.6.4.5, 1.8.1.9), encoded by mkn:MKAN_27165 or txy:Thexy_0250 or camp:CFT03427_0638 or camp:CFT03427_0302.
- 5-10-Methylenetetrahydrofolate + dUMP + FADH2 <-> FAD + Tetrahydrofolate + dTMP in the cytosol. 5,10-Methylenetetrahydrofolate,Nadph:Dump C-Methyltransferase (EC 2.1.1.148), encoded by camp:CFT03427_1740.
- dTMP + H2O -> Thymidine + Phosphate in the cytosol. 5'-nucleotidase (dTMP) (EC 3.1.3.35, 3.1.3.5), encoded by cfp:CR44_01670 or camp:CFT03427_1697 or mdv:C5Q96_06450 or fsa:C5Q98_00870.
- ATP + H+ + dTMP <-> dTDP + ADP in the cytosol. Thymidylate Kinase (EC 2.7.4.12, 2.7.4.13, 2.7.4.9), encoded by camp:CFT03427_0889 or erz:ER308_07000.
- ATP + dTDP <-> ADP + TTP in the cytosol. Dtdp Phosphotransferase (EC 2.7.4.6), encoded by camp:CFT03427_0240.
- PPi -> TTP in the cytosol. Deoxythymidine Triphosphate:Dna Deoxynucleotidyltransferase (Dna-Directed) (EC 2.7.7.7), encoded by camp:CFT03427_1216 or camp:CFT03427_1091 or tba:TERMP_01623 or mpz:Marpi_0070 or camp:CFT03427_0236 or eti:RSTT_250 or rgn:RGna_12450 or cfp:CR44_07015 or rbar:AWN76_001780 or camp:CFT03427_0002 or camp:CFT03427_0863 or camp:CFT03427_1107.
- UppppU + H2O -> UMP + UTP + H+ in the cytosol. P1,P4-Bis(5'-Uridyl)-Tetraphosphate Uridylohydrolase (EC 3.6.1.17), encoded by nox:C5F49_07400.
- UTP + H2O + ATP + L-Glutamine -> CTP + ADP + Phosphate + L-Glutamate + 2 H+ in the cytosol. CTP synthase (EC 6.3.4.2), encoded by hhm:BN341_18130 or camp:CFT03427_1698.
- ATP + CDP <-> ADP + CTP in the cytosol. ATP:CDP phosphotransferase (EC 2.7.4.6), encoded by camp:CFT03427_0240.
- H2O + CTP + H+ <-> NH3 + UTP in the cytosol. CTP aminohydrolase (EC 3.5.4.13), encoded by camp:CFT03427_1525.
- ATP + NH3 + UTP -> ADP + Phosphate + CTP + 2 H+ in the cytosol. Utp:Ammonia Ligase (Adp-Forming) (EC 6.3.4.2), encoded by hhm:BN341_18130 or camp:CFT03427_1698.
- CTP + H2O -> PPi + CMP + 2 H+ in the cytosol. Ctp Diphosphohydrolase (Diphosphate-Forming) (EC 3.6.1.-, 3.6.1.65, 3.6.1.8), encoded by nah:F5544_28270.
- ATP + UDP <-> ADP + UTP in the cytosol. ATP:UDP phosphotransferase (EC 2.7.4.6), encoded by camp:CFT03427_0240.
- H2O + UTP -> PPi + 2 H+ + UMP in the cytosol. Uridine triphosphate pyrophosphohydrolase (EC 3.6.1.19, 3.6.1.8), encoded by nah:F5544_28270.
- H2O + UMP -> Uridine + Phosphate in the cytosol. Rxnqt-4150 (EC 3.1.3.5), encoded by cfp:CR44_01670 or camp:CFT03427_1697 or mdv:C5Q96_06450.
- ATP + H+ + UMP <-> ADP + UDP in the cytosol. Ump Kinase (EC 2.7.4.14, 2.7.4.22, 2.7.4.4), encoded by camp:CFT03427_1185.
- dCMP + H2O -> Deoxycytidine + Phosphate in the cytosol. 5'-Nucleotidase (Dcmp) (EC 3.1.3.-, 3.1.3.5), encoded by cfp:CR44_01670 or camp:CFT03427_1697 or mdv:C5Q96_06450 or fsa:C5Q98_00870.
- H2O + CMP -> Cytidine + Phosphate in the cytosol. Cytidine-5'-Monophosphate Phosphohydrolase (EC 3.1.3.5, 3.1.3.91), encoded by cfp:CR44_01670 or camp:CFT03427_1697 or mdv:C5Q96_06450.
- H2O + 2 ATP + L-Glutamine + H2CO3 -> Carbamoylphosphate + 2 ADP + Phosphate + L-Glutamate + 2 H+ in the cytosol. CARBPSYN-RXN (EC 6.3.5.5), encoded by camp:CFT03427_0383 or ctc:CTC_01706 or haxi:HAALTHF_04080n or cff:CFF8240_0647 or camp:CFT03427_0326.
- L-Aspartate + Carbamoylphosphate -> Phosphate + H+ + N-Carbamoyl-L-aspartate in the cytosol. ASPCARBTRANS-RXN (EC 2.1.3.2), encoded by camp:CFT03427_1438.
- N-Carbamoyl-L-aspartate + H+ <-> S-Dihydroorotate + H2O in the cytosol. Dihydroorotase (EC 3.5.2.3), encoded by camp:CFT03427_1439.
- NAD + S-Dihydroorotate <-> NADH + H+ + Orotate in the cytosol. (S)-Dihydroorotate:Nad+ Oxidoreductase (EC 1.3.1.14, 1.3.3.2), encoded by paa:Paes_0553.
- Orotidylic acid + PPi + H+ <-> Orotate + PRPP in the cytosol. OPRT (EC 2.4.2.10), encoded by camp:CFT03427_1722 or acou:A5CBH24_14940.
- Uracil + PRPP -> PPi + H+ + UMP in the cytosol. UMP diphosphorylase (EC 2.4.2.9), encoded by camp:CFT03427_1516.
- Chinone + S-Dihydroorotate <-> Quinol + Orotate in the cytosol. (S)-dihydroorotate:quinone oxidoreductase (EC 1.3.5.2), encoded by camp:CFT03427_0776.
- 2'-Deoxy-5-hydroxymethylcytidine-5'-diphosphate + ATP <-> 2'-Deoxy-5-hydroxymethylcytidine-5'-triphosphate + ADP in the cytosol. Atp:2'-Deoxy-5-Hydroxymethylcytidine-5'-Diphosphate Phosphotransferase (EC 2.7.4.6), encoded by camp:CFT03427_0240.
- PPi -> UTP in the cytosol. UTP:RNA uridylyltransferase (EC 2.7.7.48, 2.7.7.52, 2.7.7.6), encoded by camp:CFT03427_0060 or camp:CFT03427_1281 or camp:CFT03427_1184 or camp:CFT03427_1280.
- PPi -> CTP in the cytosol. Ctp:Rna Cytidylyltransferase (Dna-Directed) (EC 2.7.7.48, 2.7.7.6), encoded by camp:CFT03427_0060 or camp:CFT03427_1281 or camp:CFT03427_1184 or camp:CFT03427_1280.
- Phosphate -> UDP in the cytosol. Polyribonucleotide:Phosphate Uridylyltransferase (EC 2.7.7.8), encoded by camp:CFT03427_1234.
- Phosphate -> CDP in the cytosol. Polyribonucleotide:Phosphate Cytidylyltransferase (EC 2.7.7.8), encoded by camp:CFT03427_1234.
- 5-Methylcytosine + H2O + H+ <-> Thymine + NH3 in the cytosol. 5-Methylcytosine aminohydrolase (EC 3.5.4.1), encoded by loki:Lokiarch_40350.
- Cytosine + H2O + H+ -> NH3 + Uracil in the cytosol. Cytosine aminohydrolase (EC 3.5.4.1), encoded by loki:Lokiarch_40350.
- Hydracrylic acid + NADP <-> 3-Oxopropanoate + NADPH + H+ in the cytosol. 3-Hydroxypropionate:Nadp+ Oxidoreductase (EC 1.1.1.-, 1.1.1.298), encoded by camp:CFT03427_0967.
- H2O + UDP-glucose -> 2 H+ + Glucose-1-phosphate + UMP in the cytosol. Udpglucose Pyrophosphohydrolase (EC 3.6.1.45, 3.6.1.8, 3.6.1.9), encoded by nah:F5544_28270.
- H+ + Orotidylic acid -> CO2 + UMP in the cytosol. ODCase (EC 4.1.1.23), encoded by camp:CFT03427_1297.

Genes: fma:FMG_1316, camp:CFT03427_0027, camp:CFT03427_1759, camp:CFT03427_1216, camp:CFT03427_1091, tba:TERMP_01623, mpz:Marpi_0070, camp:CFT03427_0236, eti:RSTT_250, rgn:RGna_12450, cfp:CR44_07015, rbar:AWN76_001780, camp:CFT03427_0002, camp:CFT03427_0863, camp:CFT03427_1107, hhm:BN341_18130, camp:CFT03427_1698, nox:C5F49_07400, camp:CFT03427_1516, cfp:CR44_01670, camp:CFT03427_1697, mdv:C5Q96_06450, fsa:C5Q98_00870, camp:CFT03427_0383, ctc:CTC_01706, haxi:HAALTHF_04080n, cff:CFF8240_0647, camp:CFT03427_0326, camp:CFT03427_0889, erz:ER308_07000, mkn:MKAN_27165, txy:Thexy_0250, camp:CFT03427_0638, camp:CFT03427_0302, camp:CFT03427_0240, camp:CFT03427_1439, camp:CFT03427_0060, camp:CFT03427_1281, camp:CFT03427_1184, camp:CFT03427_1280, camp:CFT03427_1722, acou:A5CBH24_14940, paa:Paes_0553, camp:CFT03427_1438, camp:CFT03427_1234, camp:CFT03427_1525, loki:Lokiarch_40350, camp:CFT03427_1740, camp:CFT03427_0967, nah:F5544_28270, camp:CFT03427_0776, camp:CFT03427_1185, cfp:CR44_01415, camp:CFT03427_1297